N-acetyl-D-galactosamine degradation in an organism or community that the file does not name
Subsystem of SRR22360833_bin.12 (ParkinsonLab/Chicken_microbiome), a genome-scale metabolic model of an organism or community that the file does not name. It holds 3 reactions and 2 genes.

1. N-Acetyl-D-glucosamine-6-phosphate amidohydrolase, EC 3.5.1.25, 3.5.1.80
   H2O + N-Acetyl-D-glucosamine 6-phosphate → Acetate + D-Glucosamine phosphate  (cytosol)
   Genes: k141_192702_1904_783 or k141_63829_5841_6971
   KEGG R02059; MetaNetX MNXR95528

2. N-Acetyl-D-galactosamine 6-phosphate amidohydrolase, EC 3.5.1.25, 3.5.1.80
   H2O + N-Acetyl-D-galactosamine 6-phosphate ⇌ Acetate + D-Galactosamine 6-phosphate  (cytosol)
   Genes: k141_192702_1904_783 or k141_63829_5841_6971
   KEGG R05168; MetaNetX MNXR109369

3. ATP:D-tagatose-6-phosphate 1-phosphotransferase, EC 2.7.1.56
   ATP + D-Tagatose 6-phosphate → H+ + ADP + D-Tagatose 1,6-biphosphate  (cytosol)
   KEGG R03236; MetaNetX MNXR102509

Genes: k141_192702_1904_783, k141_63829_5841_6971